One subsystem of Path2Models BMID000000141658, a genome-scale metabolic model of Pseudomonas fulva (strain 12-X): 3 reactions and 3 genes.
The model assigns no subsystems; reactions are grouped by the KEGG pathway of their KEGG reaction, so a group may be only a fragment of its pathway. Arrows are two-way because the pipeline did not curate directions.

- H(+) + NADH(2-) + 1-naphthaldehyde ⇌ (1-naphthyl)methanol + NAD(+) in the intracellular. 1-hydroxymethylnaphthalene:NAD+ oxidoreductase (EC 1.1.1.1), encoded by Psefu_3407 or Psefu_4382.
- H(+) + NADH(2-) + 2-naphthaldehyde ⇌ (2-naphthyl)methanol + NAD(+) in the intracellular. (2-naphthyl)methanol:NAD+ oxidoreductase (EC 1.1.1.1, 1.1.1.90), encoded by Psefu_3407 or Psefu_4382.
- 2 H(+) + NADH(2-) + salicylate ⇌ salicylaldehyde + H2O + NAD(+) in the intracellular. salicylaldehyde:NAD+ oxidoreductase (EC 1.2.1.-, 1.2.1.65), encoded by MetaCyc_GHQV_4122_MONOMER.

Subsystem: Naphthalene degradation